One subsystem of 1305849.3 (emmamglass/PATHGENN), a genome-scale metabolic model of Enterococcus faecium Aus0085: 4 reactions and 2 genes.
The model file names no subsystems; reactions are grouped by the subsystem or pathway that their identifiers have in BiGG, VMH, KEGG or MetaCyc, so a group may be only a fragment of its pathway.
Gene identifiers with a prefix, such as efau:EFAU085_01787, appear to be sequence matches in KEGG and can belong to other species.

1. Glycochenodeoxycholate amidohydrolase, EC 3.5.1.24
   Glycochenodeoxycholate + H2O <=> Glycine + Chenodiol  (cytosol)
   Genes: efau:EFAU085_01787 or efc:EFAU004_01892

2. Glycocholate amidohydrolase, EC 3.5.1.24
   Glycocholate + H2O <=> Cholate + Glycine  (cytosol)
   Genes: efau:EFAU085_01787 or efc:EFAU004_01892

3. Taurocholate amidohydrolase, EC 3.5.1.24
   Taurocholate + H2O <=> Taurine + Cholate  (cytosol)
   Genes: efau:EFAU085_01787 or efc:EFAU004_01892

4. chenodeoxycholoyltaurine amidohydrolase, EC 3.5.1.24, 3.5.1.74
   Taurochenodeoxycholate + H2O <=> Taurine + Chenodiol  (cytosol)
   Genes: efau:EFAU085_01787 or efc:EFAU004_01892

Genes: efau:EFAU085_01787, efc:EFAU004_01892

Subsystem: Primary bile acid biosynthesis